Citrate cycle (TCA cycle) in an organism or community that the file does not name
Subsystem of AAA028A23 (joshamilton/Hamilton_acI_2017), a genome-scale metabolic model of an organism or community that the file does not name. It holds 8 reactions and 8 genes.
The model file names no subsystems; reactions are grouped by the subsystem or pathway that their identifiers have in BiGG, VMH, KEGG or MetaCyc, so a group may be only a fragment of its pathway.

1. Isocitrate:NADP+ oxidoreductase (decarboxylating) (rxn01387_c), EC 1.1.1.42
   Isocitrate <-> Oxalosuccinate  (cytosol)
   Genes: AAA028A23_CDS_1022

2. Oxalosuccinate:NADP+ oxidoreductase (decarboxylating) (rxn00199_c), EC 1.1.1.42, 4.1.1.-
   Oxalosuccinate -> 2-Oxoglutarate  (cytosol)
   Genes: AAA028A23_CDS_1022

3. (S)-malate:NAD+ oxidoreductase (rxn00248_c), EC 1.1.1.299, 1.1.1.37
   L-Malate <-> Oxaloacetate  (cytosol)
   Genes: AAA028A23_CDS_1023

4. Citrate oxaloacetate-lyase ((pro-3S)-CH2COO- -> acetyl-CoA) (rxn00256_c), EC 2.3.3.1, 2.3.3.16, 2.3.3.3
   Oxaloacetate -> Citrate  (cytosol)
   Genes: AAA028A23_CDS_1310

5. citrate hydro-lyase (rxn00974_c), EC 4.2.1.3, 4.2.1.4
   Citrate <-> cis-Aconitate  (cytosol)
   Genes: unknown gene and (AAA028A23_CDS_1668 or AAA028A23_CDS_1645)

6. isocitrate hydro-lyase (rxn01388_c), EC 4.2.1.3
   Isocitrate <-> cis-Aconitate  (cytosol)
   Genes: unknown gene and (AAA028A23_CDS_1668 or AAA028A23_CDS_1645)

7. (S)-Malate hydro-lyase (rxn00799_c), EC 4.2.1.2
   L-Malate <-> Fumarate  (cytosol)
   Genes: AAA028A23_CDS_1086

8. Succinate:CoA ligase (ADP-forming) (rxn00285_c), EC 6.2.1.5
   Succinate <-> Succinyl-CoA  (cytosol)
   Genes: AAA028A23_CDS_1028 and AAA028A23_CDS_1027

Genes: AAA028A23_CDS_1022, AAA028A23_CDS_1023, AAA028A23_CDS_1668, AAA028A23_CDS_1645, AAA028A23_CDS_1086, AAA028A23_CDS_1310, AAA028A23_CDS_1028, AAA028A23_CDS_1027